Teichoic acid biosynthesis - Vibrio cholerae O1 El Tor MS6
KEGG pathway vcs00552
Organism: Vibrio cholerae O1 El Tor MS6 (Prokaryotes > Bacteria > other Gammaproteobacteria > Vibrio)
Projected from a reference pathway through KEGG orthologs, so not all of it need apply to this organism.
Class: Metabolism > Glycan biosynthesis and metabolism

Teichoic acids (TAs) are a class of cell surface glycopolymers found in the cell wall of Gram-positive bacteria. They are anionic polymers consisting of glycerol phosphate (GroP) or ribitol phosphate (RboP) repeat units linked by phosphodiester bonds. There are two types of teichoic acids: wall teichoic acid (WTA), which is attached to peptidoglycan by a disaccharide linkage unit, and lipoteichoic acid (LTA), which is attached to the plasma membrane by the Glc-DAG anchor. The repat units of both WTA and LTA may further be modified by glycosyl residues and/or D-alanine esters, generating structural variations.

Reactions
* di-trans,poly-cis-Undecaprenyl diphosphate => di-trans,poly-cis-Undecaprenyl phosphate. di-trans,poly-cis-Undecaprenyl diphosphate + H2O <=> di-trans,poly-cis-Undecaprenyl phosphate + Orthophosphate (R05627, EC 3.6.1.27). Catalysed by undecaprenyl-diphosphatase: MS6_0352; undecaprenyl-diphosphatase: MS6_2217.
* UDP-N-acetyl-alpha-D-glucosamine => UDP-2-acetamido-4-dehydro-2,6-dideoxyglucose. UDP-N-acetyl-alpha-D-glucosamine <=> UDP-2-acetamido-4-dehydro-2,6-dideoxyglucose + H2O (R10266, EC 4.2.1.135). Catalysed by UDP-N-acetylglucosamine 4,6-dehydratase: MS6_0124.

Compounds on the reference map, across all species
UDP-N-acetyl-alpha-D-glucosamine; Choline; D-Alanine; CDP-choline; Phosphatidylglycerol; CDP-glycerol; Choline phosphate; 1,2-Diacyl-sn-glycerol; CDP-ribitol; di-trans,poly-cis-Undecaprenyl diphosphate; UDP-2-acetamido-4-dehydro-2,6-dideoxyglucose; di-trans,poly-cis-Undecaprenyl phosphate; N-Acetyl-beta-D-mannosaminyl-(1->4)-N-acetyl-alpha-D-glucosaminyl-diphospho-ditrans,octacis-undecaprenol; UDP-D-glucose; UDP-D-galactose; UDP-N-acetyl-D-glucosamine; UDP-N-acetyl-D-galactosamine; UDP-N-acetyl-D-mannosamine; beta-GlcNAc-P-undecaprenol; N-Acetyl-alpha-D-glucosaminyl-diphospho-ditrans,octacis-undecaprenol; 4-O-[(2R)-1-Glycerophospho]-N-acetyl-beta-D-mannosaminyl-(1->4)-N-acetyl-alpha-D-glucosaminyl-diphospho-ditrans,octacis-undecaprenol; PolyGroP-WTA; alpha-Glycosylated WTA; Und-PP-GlcNAc-ManNAc-GroP-RboP; PolyRboP-WTA; beta-Glycosylated WTA; (Ala)1 (Glc)1 (GlcNAc)1 (Gro)1 (ManNAc)1 (Rib-ol)2 (*)1 (P)3 (PP-Und)1; (GlcNAc)1 (Gro)2 (ManNAc)1 (P)2 (PP-Und)1; (GlcNAc)1 (Gro)2 (ManNAc)1 (Rib-ol)1 (*)1 (P)3 (PP-Und)1; alpha-O-GlcNAcylated WTA; (Ala)1 (GlcNAc)2 (Gro)2 (ManNAc)1 (Rib-ol)1 (*)1 (P)3 (PP-Und)1; beta-O-GlcNAcylated WTA; (Ala)1 (GlcNAc)2 (Gro)2 (ManNAc)1 (Rib-ol)1 (*)1 (P)3 (PP-Und)1; (GlcNAc)2 (Gro)2 (ManNAc)1 (Rib-ol)1 (*)1 (P)3 (PP-Und)1; (Ala)1 (GlcNAc)2 (Gro)2 (ManNAc)1 (Rib-ol)1 (*)1 (P)3 (PP-Und)1; (Ala)1 (Glc)1 (GlcNAc)1 (Gro)2 (ManNAc)1 (*)1 (P)2 (PP-Und)1; beta-Glc-DAG; Glc2-DAG; GroP-Glc2DAG; Polyglycerolphosphate lipoteichoic acid; (DAG)1 (Glc)2 (GlcNAc)1 (Gro)2 (*)1 (P)2; (Ala)1 (DAG)1 (Glc)2 (GlcNAc)1 (Gro)2 (*)1 (P)2; alpha-Glc-DAG; GalGlc-DAG; GroP-Gal-Glc-DAG; Polyglycerolphosphate lipoteichoic acid; Und-P-Gal; (DAG)1 (Gal)2 (Glc)1 (Gro)2 (*)1 (P)2; (Ala)1 (DAG)1 (Gal)2 (Glc)1 (Gro)2 (*)1 (P)2; UDP-AATGal; (FucNAc4N)1 (PP-Und)1; (FucNAc4N)1 (Glc)1 (PP-Und)1; (FucNAc4N)1 (Glc)1 (Rib-ol)1 (P)1 (PP-Und)1; (FucNAc4N)1 (GalNAc)1 (Glc)1 (Rib-ol)1 (P)1 (PP-Und)1; (FucNAc4N)1 (GalNAc)2 (Glc)1 (Rib-ol)1 (P)1 (PP-Und)1; (Cho)1 (FucNAc4N)1 (GalNAc)2 (Glc)1 (Rib-ol)1 (P)2 (PP-Und)1; (Cho)2 (FucNAc4N)1 (GalNAc)2 (Glc)1 (Rib-ol)1 (P)3 (PP-Und)1; (Cho)4 (FucNAc4N)2 (GalNAc)4 (Glc)2 (Rib-ol)2 (*)1 (P)6 (PP-Und)1; (Cho)4 (DAG)1 (FucNAc4N)2 (GalNAc)4 (Glc)3 (Rib-ol)2 (*)1 (P)6

Related pathways
* Glycerolipid metabolism; Terpenoid backbone biosynthesis
